Citrate cycle (TCA cycle) in Lactobacillus johnsonii (strain FI9785)
Subsystem of Path2Models BMID000000141107, a genome-scale metabolic model of Lactobacillus johnsonii (strain FI9785). It holds 11 reactions and 11 genes.
The model assigns no subsystems; reactions are grouped by the KEGG pathway of their KEGG reaction, so a group may be only a fragment of its pathway. Arrows are two-way because the pipeline did not curate directions.

1. Succinate:ubiquinone oxidoreductase, EC 1.3.5.1
   succinate(2-) + Ubiquinone <-> Ubiquinol + fumarate(2-)  (intracellular)
   Genes: FI9785_1109 or FI9785_114 or FI9785_862
   KEGG R02164

2. (S)-malate hydro-lyase (fumarate-forming), EC 4.2.1.2
   H2O + fumarate(2-) <-> (S)-malate  (intracellular)
   Genes: FI9785_861 or MetaCyc_GJ95_801_MONOMER
   KEGG R01082

3. (S)-malate:NAD+ oxidoreductase, EC 1.1.1.299, 1.1.1.37, 1.1.1.38
   H(+) + NADH(2-) + oxaloacetate <-> NAD(+) + (S)-malate  (intracellular)
   Genes: MetaCyc_GJ95_274_MONOMER or MetaCyc_GJ95_803_MONOMER
   KEGG R00342

4. oxalosuccinate carboxy-lyase (2-oxoglutarate-forming), EC 1.1.1.41, 1.1.1.42, 4.1.1.-
   H(+) + oxalatosuccinate(3-) <-> CO(2) + 2-oxoglutarate  (intracellular)
   KEGG R00268

5. ATP:oxaloacetate carboxy-lyase (transphosphorylating;phosphoenolpyruvate-forming), EC 4.1.1.49
   CO(2) + ADP + phosphoenolpyruvate <-> ATP + oxaloacetate  (intracellular)
   Genes: FI9785_216 or FI9785_926 or MetaCyc_GJ95_155_MONOMER
   KEGG R00341

6. GTP:oxaloacetate carboxy-lyase (adding GTP;phosphoenolpyruvate-forming), EC 4.1.1.32
   H(+) + oxaloacetate + GTP <-> CO(2) + GDP(2-) + phosphoenolpyruvate  (intracellular)
   Genes: FI9785_216 or FI9785_926
   KEGG R00431

7. pyruvate:thiamin diphosphate acetaldehydetransferase (decarboxylating), EC 1.2.4.1, 2.2.1.6, 4.1.1.1
   H(+) + H(+) + pyruvate + Thiamine diphosphate <-> CO(2) + 2-Hydroxyethyl-ThPP  (intracellular)
   Genes: FI9785_1083
   KEGG R00014

8. ITP:oxaloacetate carboxy-lyase (adding ITP; phosphoenolpyruvate-forming), EC 4.1.1.32, 4.1.1.49
   H(+) + CO(2) + phosphoenolpyruvate + IDP <-> ITP(3-) + oxaloacetate  (intracellular)
   Genes: FI9785_216 or FI9785_926
   KEGG R00726

9. acetyl-CoA:oxaloacetate C-acetyltransferase (thioester-hydrolysing), EC 2.3.3.1, 2.3.3.3, 4.1.3.7
   H2O + acetyl-CoA(4-) + oxaloacetate <-> H(+) + CoA + citrate  (intracellular)
   KEGG R00351

10. citrate hydro-lyase (cis-aconitate-forming), EC 4.2.1.3, 4.2.1.4
   H2O + cis-aconitate(3-) <-> citrate  (intracellular)
   KEGG R01325

11. pyruvate:ferredoxin 2-oxidoreductase (CoA-acetylating), EC 1.2.7.-, 1.2.7.1
   H(+) + CO(2) + reduced ferredoxin + acetyl-CoA(4-) <-> CoA + oxidized ferredoxin + pyruvate  (intracellular)
   KEGG R01196

Genes: FI9785_216, FI9785_926, MetaCyc_GJ95_155_MONOMER, FI9785_861, MetaCyc_GJ95_801_MONOMER, FI9785_1083, FI9785_1109, FI9785_114, FI9785_862, MetaCyc_GJ95_274_MONOMER, MetaCyc_GJ95_803_MONOMER